2-Oxocarboxylic acid metabolism - Phyllostomus discolor (pale spear-nosed bat)
KEGG pathway pdic01210
Organism: Phyllostomus discolor (pale spear-nosed bat) (Eukaryotes > Animals > Mammals > Chiroptera)
Derived from the reference map by orthology, which does not show that the pathway is active here.
Class: Pathway map

Citrate cycle, first carbon oxidation, oxaloacetate => 2-oxoglutarate (module M00010, complete in this genome)
1) Oxaloacetate + Acetyl-CoA => Citrate. Citrate + CoA <=> Acetyl-CoA + H2O + Oxaloacetate (R00351, EC 2.3.3.1). Catalysed by citrate synthase: CS (114512656).
2) Citrate => Isocitrate. Citrate <=> cis-Aconitate + H2O (R01325, EC 4.2.1.3). Catalysed by aconitate hydratase: ACO1 (114512552), ACO2 (114512835). Then: Isocitrate <=> cis-Aconitate + H2O (R01900, EC 4.2.1.3). Catalysed by aconitate hydratase: ACO1, ACO2. Alternatively: Citrate <=> Isocitrate (R01324, EC 4.2.1.3). Catalysed by aconitate hydratase: ACO1, ACO2.
3) Isocitrate => 2-Oxoglutarate. Isocitrate + NADP+ <=> Oxalosuccinate + NADPH + H+ (R01899, EC 1.1.1.42). Catalysed by isocitrate dehydrogenase: IDH2 (114488595), IDH1 (114494416). Then: Oxalosuccinate <=> 2-Oxoglutarate + CO2 (R00268, EC 1.1.1.42). Catalysed by isocitrate dehydrogenase: IDH2, IDH1. Alternatively: Isocitrate + NADP+ <=> 2-Oxoglutarate + CO2 + NADPH + H+ (R00267, EC 1.1.1.42). Catalysed by isocitrate dehydrogenase: IDH2, IDH1. Alternatively: Isocitrate + NAD+ <=> 2-Oxoglutarate + CO2 + NADH + H+ (R00709, EC 1.1.1.41). Catalysed by isocitrate dehydrogenase (NAD+): IDH3A (114488637), 114495207, IDH3G (114505015), IDH3B (114506211).

Further reactions
3-Methyl-2-oxobutanoic acid <=> L-Valine. L-Valine + 2-Oxoglutarate <=> 3-Methyl-2-oxobutanoic acid + L-Glutamate (R01214, EC 2.6.1.42). Catalysed by branched-chain amino acid aminotransferase: BCAT2 (114510975), BCAT1 (114513393).
(S)-3-Methyl-2-oxopentanoic acid <=> L-Isoleucine. L-Isoleucine + 2-Oxoglutarate <=> (S)-3-Methyl-2-oxopentanoic acid + L-Glutamate (R02199, EC 2.6.1.42). Catalysed by branched-chain amino acid aminotransferase: BCAT2, BCAT1.
L-Glutamate => N-Acetyl-L-glutamate. Acetyl-CoA + L-Glutamate <=> CoA + N-Acetyl-L-glutamate (R00259, EC 2.3.1.1). Catalysed by N-acetylglutamate synthase: NAGS (114503953).
N-Acetylornithine => L-Ornithine. N-Acetylornithine + H2O <=> Acetate + L-Ornithine (R00669, EC 3.5.1.14). Catalysed by aminoacylase: ACY1 (114502048).
2-Oxoglutarate <=> L-Glutamate. L-Alanine + 2-Oxoglutarate <=> Pyruvate + L-Glutamate (R00258, EC 2.6.1.2). Catalysed by alanine transaminase: GPT2 (114488387), GPT (114514536).
Links 2-Oxoglutarate + L-Phenylalanine and L-Glutamate + Phenylpyruvate. L-Phenylalanine + 2-Oxoglutarate <=> Phenylpyruvate + L-Glutamate (R00694, EC 2.6.1.1). Catalysed by aspartate aminotransferase, cytoplasmic: GOT1 (114496592), GOT1L1 (114508968); aspartate aminotransferase, mitochondrial: GOT2 (114488302).
Links 2-Oxoglutarate + L-Tyrosine and L-Glutamate + 3-(4-Hydroxyphenyl)pyruvate. L-Tyrosine + 2-Oxoglutarate <=> 3-(4-Hydroxyphenyl)pyruvate + L-Glutamate (R00734, EC 2.6.1.1). Catalysed by aspartate aminotransferase, cytoplasmic: GOT1, GOT1L1; aspartate aminotransferase, mitochondrial: GOT2.
2-Oxoglutarate => Succinyl-CoA. 2-Oxoglutarate + CoA + NAD+ <=> Succinyl-CoA + CO2 + NADH + H+ (R08549, EC 1.2.1.105). Catalysed by 2-oxoglutarate dehydrogenase E1 component: OGDH (114490235), OGDHL (114497193); dihydrolipoyl dehydrogenase: DLD (114507640); 2-oxoglutarate dehydrogenase E2 component (dihydrolipoamide succinyltransferase): DLST (114492552).
2-Oxoadipate => Glutaryl-CoA. 2-Oxoadipate + CoA + NAD+ <=> Glutaryl-CoA + CO2 + NADH + H+ (R01933, EC 1.2.1.-). Catalysed by dihydrolipoyl dehydrogenase: DLD; 2-oxoglutarate dehydrogenase E2 component (dihydrolipoamide succinyltransferase): DLST; 2-oxoadipate dehydrogenase E1 component: DHTKD1 (114492871).
2-Oxoadipate <=> L-2-Aminoadipate. L-2-Aminoadipate + 2-Oxoglutarate <=> 2-Oxoadipate + L-Glutamate (R01939, EC 2.6.1.39). Catalysed by kynurenine/2-aminoadipate aminotransferase: AADAT (114504218).
Pyruvate => Acetyl-CoA. Pyruvate + CoA + NAD+ <=> Acetyl-CoA + CO2 + NADH + H+ (R00209, EC 1.2.1.104). Catalysed by pyruvate dehydrogenase E1 component subunit alpha: PDHA2 (114493142), PDHA1 (114504533); pyruvate dehydrogenase E1 component subunit beta: PDHB (114501448); dihydrolipoyl dehydrogenase: DLD; pyruvate dehydrogenase E2 component (dihydrolipoyllysine-residue acetyltransferase): DLAT (114498462).
3-Methyl-2-oxobutanoic acid => 2-Methylpropanoyl-CoA. 3-Methyl-2-oxobutanoic acid + CoA + NAD+ <=> 2-Methylpropanoyl-CoA + CO2 + NADH + H+ (R01210, EC 1.2.1.25). Catalysed by 2-oxoisovalerate dehydrogenase E1 component subunit alpha: BCKDHA (114511222); 2-oxoisovalerate dehydrogenase E1 component subunit beta: BCKDHB (114494181); dihydrolipoyl dehydrogenase: DLD; 2-oxoisovalerate dehydrogenase E2 component (dihydrolipoyl transacylase): DBT (114488980).
2-Oxobutanoate <=> (S)-2-Aminobutanoate. (S)-2-Aminobutanoate + 2-Oxoglutarate <=> 2-Oxobutanoate + L-Glutamate (R10991, EC 2.6.1.42). Catalysed by branched-chain amino acid aminotransferase: BCAT2, BCAT1.
2-Oxobutanoate <=> (S)-2-Aminobutanoate. L-Alanine + 2-Oxobutanoate <=> Pyruvate + (S)-2-Aminobutanoate (R10992, EC 2.6.1.44). Catalysed by alanine-glyoxylate transaminase / (R)-3-amino-2-methylpropionate-pyruvate transaminase: AGXT2 (114508826).
(S)-3-Methyl-2-oxopentanoic acid => (S)-2-Methylbutanoyl-CoA. (S)-3-Methyl-2-oxopentanoic acid + CoA + NAD+ <=> (S)-2-Methylbutanoyl-CoA + CO2 + NADH + H+ (R03171, EC 1.2.1.25). Catalysed by 2-oxoisovalerate dehydrogenase E1 component subunit alpha: BCKDHA; 2-oxoisovalerate dehydrogenase E1 component subunit beta: BCKDHB; dihydrolipoyl dehydrogenase: DLD; 2-oxoisovalerate dehydrogenase E2 component (dihydrolipoyl transacylase): DBT.
Oxaloacetate <=> L-Aspartate. L-Aspartate + 2-Oxoglutarate <=> Oxaloacetate + L-Glutamate (R00355, EC 2.6.1.1). Catalysed by aspartate aminotransferase, cytoplasmic: GOT1, GOT1L1; aspartate aminotransferase, mitochondrial: GOT2.
4-Methyl-2-oxopentanoate <=> L-Leucine. L-Leucine + 2-Oxoglutarate <=> 4-Methyl-2-oxopentanoate + L-Glutamate (R01090, EC 2.6.1.42). Catalysed by branched-chain amino acid aminotransferase: BCAT2, BCAT1.
4-Methyl-2-oxopentanoate => 3-Methylbutanoyl-CoA. 4-Methyl-2-oxopentanoate + CoA + NAD+ <=> 3-Methylbutanoyl-CoA + CO2 + NADH + H+ (R01651, EC 1.2.1.25). Catalysed by 2-oxoisovalerate dehydrogenase E1 component subunit alpha: BCKDHA; 2-oxoisovalerate dehydrogenase E1 component subunit beta: BCKDHB; dihydrolipoyl dehydrogenase: DLD; 2-oxoisovalerate dehydrogenase E2 component (dihydrolipoyl transacylase): DBT.
L-Alanine <=> Pyruvate. L-Alanine + Glyoxylate <=> Pyruvate + Glycine (R00369, EC 2.6.1.44). Catalysed by alanine-glyoxylate transaminase / (R)-3-amino-2-methylpropionate-pyruvate transaminase: AGXT2; alanine-glyoxylate transaminase / serine-glyoxylate transaminase / serine-pyruvate transaminase: AGXT (114494666).
Links 2-Oxo-5-methylthiopentanoic acid and Homomethionine. 2-Oxo-5-methylthiopentanoic acid + L-Amino acid <=> Homomethionine + 2-Oxo acid (R08622, EC 2.6.1.-). Catalysed by branched-chain amino acid aminotransferase: BCAT2, BCAT1.
Links 2-Oxo-6-methylthiohexanoic acid and Dihomomethionine. 2-Oxo-6-methylthiohexanoic acid + L-Amino acid <=> Dihomomethionine + 2-Oxo acid (R08626, EC 2.6.1.-). Catalysed by branched-chain amino acid aminotransferase: BCAT2, BCAT1.

Modules complete in this genome
Lysine degradation, lysine => saccharopine => acetoacetyl-CoA (M00032)
Citrate cycle, first carbon oxidation, oxaloacetate => 2-oxoglutarate (M00010)
Citrate cycle, second carbon oxidation, 2-oxoglutarate => oxaloacetate (M00011)
Pyruvate oxidation, pyruvate => acetyl-CoA (M00307)
